One subsystem of SRR9205885.asm1 (Gibbons-Lab/2021_microbiome_course_data), a genome-scale metabolic model of an organism or community that the file does not name: 3 reactions and 3 genes.
The model file names no subsystems; reactions are grouped by the subsystem or pathway that their identifiers have in BiGG, VMH, KEGG or MetaCyc, so a group may be only a fragment of its pathway.

- D-Glucose 6-phosphate -> 1D-myo-Inositol 1-phosphate in the cytosol. Myo Inositol 1 phosphate synthase (EC 5.5.1.4), encoded by k141_14_13 or k141_70_21. MetaNetX MNXR101571.
- D-Glucose 6-phosphate <-> 1D-myo-Inositol 3-phosphate in the cytosol. 1D-myo-inositol-3-phosphate lyase (isomerizing) (EC 5.5.1.4), encoded by k141_70_21. Rhea 10716, 10717; KEGG R07324; MetaNetX MNXR101575.
- H2O + 1D-myo-Inositol 3-phosphate -> Myo-Inositol + Phosphate in the cytosol. 1D-myo-Inositol 3-phosphate phosphohydrolase (EC 3.1.3.25), encoded by k141_5_413. Rhea 30739, 30740; KEGG R01187; MetaNetX MNXR101574.

Subsystem: Inositol phosphate metabolism